A KEGG organism pathway
Organism: Ralstonia solanacearum Po82 (Prokaryotes > Bacteria > Betaproteobacteria > Ralstonia)
Derived from the reference map by orthology, which does not show that the pathway is active here.

## Genes
  dnaQ (RSPO_c01518): DNA polymerase III subunit epsilon [K02342; EC 2.7.7.7]
  dnaE1 (RSPO_c01227): dna polymerase III (alpha chain) protein [K02337; EC 2.7.7.7]
  dnaX (RSPO_c02177): DNA polymerase III subunits gamma and tau [K02343; EC 2.7.7.7]
  holB (RSPO_c01817): DNA polymerase III subunit delta' [K02341; EC 2.7.7.7]
  holA (RSPO_c00758): dna polymerase III (delta subunit) protein [K02340; EC 2.7.7.7]
  holC (RSPO_c01037): DNA polymerase III subunit chi [K02339; EC 2.7.7.7]
  dnaN (RSPO_c00002): dna polymerase III (beta chain) protein [K02338; EC 2.7.7.7]
  dnaB (RSPO_c02046): replicative DNA helicase [K02314; EC 5.6.2.3]
  dnaG (RSPO_c01214): DNA primase [K02316; EC 2.7.7.101]
  ssb (RSPO_c02979): single-strand binding protein [K03111]
  rnhA (RSPO_c01561): ribonuclease h (rnase h) protein [K03469; EC 3.1.26.4]
  rnhB (RSPO_c01934): ribonuclease hII (rnase hII) protein [K03470; EC 3.1.26.4]
  polA (RSPO_c01200): dna polymeraseIprotein [K02335; EC 2.7.7.7]
  ligA (RSPO_c01956): DNA ligase [K01972; EC 6.5.1.2]

Name of this pathway: DNA replication - Ralstonia solanacearum Po82
KEGG pathway rsn03030
Class: Genetic Information Processing > Replication and repair
